Path2Models BMID000000140900: Nicotinate and nicotinamide metabolism
Organism: Hyphomicrobium denitrificans (strain ATCC 51888 / DSM 1869 / NCIB 11706 / TK 0415)
20 reactions and 21 genes.
The model assigns no subsystems; reactions are grouped by the KEGG pathway of their KEGG reaction, so a group may be only a fragment of its pathway. Arrows are two-way because the pipeline did not curate directions.

reaction | equation | compartment | EC | gene rule | PMID
L-aspartate:oxygen oxidoreductase | H(+) + hydrogen peroxide + Iminoaspartate <-> dioxygen + L-aspartate(1-) | intracellular | 1.4.3.16 | Hden_1999 or MetaCyc_GIWL_2026_MONOMER | -
L-aspartate:NADP+ oxidoreductase (deaminating) | H(+) + H(+) + Iminoaspartate + NADPH <-> L-aspartate(1-) + NADP(+) | intracellular | 1.4.1.21 | Hden_1999 | -
L-aspartate:NAD+ oxidoreductase (deaminating) | H(+) + H(+) + NADH(2-) + Iminoaspartate <-> L-aspartate(1-) + NAD(+) | intracellular | 1.4.1.21 | Hden_1999 | -
deamido-NAD+:ammonia ligase (AMP-forming) | H(+) + diphosphate(3-) + AMP + NAD(+) <-> NH4(+) + ATP + deamido-NAD(2-) | intracellular | 6.3.1.5, 6.3.5.1 | Hden_1840 or MetaCyc_GIWL_1861_MONOMER | -
ATP:nicotinamide-nucleotide adenylyltransferase | H(+) + nicotinate beta-D-ribonucleotide + ATP <-> diphosphate(3-) + deamido-NAD(2-) | intracellular | 2.7.7.1, 2.7.7.18 | Hden_0208 or MetaCyc_GIWL_209_MONOMER | -
Deamido-NAD+:L-glutamine amido-ligase (AMP-forming) | H2O + ATP + deamido-NAD(2-) + L-glutamine zwitterion <-> H(+) + diphosphate(3-) + AMP + NAD(+) + L-glutamate | intracellular | 6.3.1.5, 6.3.5.1 | Hden_1840 or MetaCyc_GIWL_1861_MONOMER | -
ATP:nicotinamide-nucleotide adenylyltransferase | H(+) + ATP + beta-nicotinamide D-ribonucleotide <-> diphosphate(3-) + NAD(+) | intracellular | 2.7.7.1, 2.7.7.18 | Hden_0208 | -
ATP:NAD+ 2'-phosphotransferase | H(+) + NADP(+) + ADP <-> ATP + NAD(+) | intracellular | 2.7.1.23 | Hden_1088 or Hden_2629 or Hden_2631 or Hden_2632 or MetaCyc_GIWL_1104_MONOMER | -
NADPH:NAD+ oxidoreductase | NADPH + NAD(+) <-> NADH(2-) + NADP(+) | intracellular | 1.6.1.1, 1.6.1.2 | Hden_2629 or Hden_2631 or Hden_2632 or Hden_1088 or MetaCyc_GIWL_2666_MONOMER or MetaCyc_GIWL_2664_MONOMER or MetaCyc_GIWL_2667_MONOMER | -
NADP+ 2'-phosphohydrolase | H2O + NADP(+) <-> NAD(+) + phosphate | intracellular | 3.1.3.- | - | -
NAD nucleosidase, mitochondrial | H2O + NAD(+) <-> H(+) + nicotinamide + ADP-D-ribose | intracellular | 3.2.2.5, 3.2.2.6, 3.5.1.- | - | -
Nicotinamide D-ribonucleotide phosphoribohydrolase | H2O + beta-nicotinamide D-ribonucleotide <-> H(+) + nicotinamide + D-ribose 5-phosphate | intracellular | 3.2.2.14 | - | -
Nicotinamide amidohydrolase | H2O + nicotinamide <-> NH4(+) + nicotinate | intracellular | 3.5.1.19 | MetaCyc_GIWL_292_MONOMER | -
Nicotinate D-ribonucleotide:diphosphate phosphoribosyltransferase | H(+) + nicotinate + 5-phosphoribosyl diphosphate <-> diphosphate(3-) + nicotinate beta-D-ribonucleotide | intracellular | 2.4.2.11 | - | -
Nicotinate-nucleotide:pyrophosphate phosphoribosyltransferase (carboxylating) | 2 H(+) + 5-phosphoribosyl diphosphate + quinolinate(2-) <-> diphosphate(3-) + CO(2) + nicotinate beta-D-ribonucleotide | intracellular | 2.4.2.19 | Hden_2000 or MetaCyc_GIWL_2027_MONOMER | -
Nicotinate D-ribonucleotide phosphohydrolase | nicotinate beta-D-ribonucleotide + H2O <-> beta-D-ribosylnicotinate + phosphate | intracellular | 3.1.3.5 | Hden_1267 | -
Nicotinamide-D-ribonucleotide amidohydrolase | H2O + beta-nicotinamide D-ribonucleotide <-> NH4(+) + nicotinate beta-D-ribonucleotide | intracellular | 3.5.1.42 | MetaCyc_GIWL_1698_MONOMER | -
NAD+ phosphohydrolase | H2O + NAD(+) <-> 2 H(+) + AMP + beta-nicotinamide D-ribonucleotide | intracellular | 3.6.1.22, 3.6.1.9, 6.5.1.2 | - | -
Nicotinamide ribonucleotide phosphohydrolase | H2O + beta-nicotinamide D-ribonucleotide <-> beta-nicotinamide D-riboside + phosphate | intracellular | 3.1.3.5 | Hden_1267 | -
glycerone phosphate:iminosuccinate alkyltransferase (cyclizing) | Iminoaspartate + glycerone phosphate <-> 2 H2O + quinolinate(2-) + phosphate | intracellular | 2.5.1.72 | Hden_1998 or MetaCyc_GIWL_2025_MONOMER | -